A KEGG organism pathway
Organism: Robiginitalea rubriflava IMCC43444
The steps and any description are KEGG's general ones. This genome's genes are matched to them by orthology.
Only part of this genome's gene assignments is listed here.

[Reactions]
- alpha-D-Glucose => alpha-D-Glucose 6-phosphate. Polyphosphate + alpha-D-Glucose <=> Polyphosphate + alpha-D-Glucose 6-phosphate (R02189, EC 2.7.1.63). Catalysed by polyphosphate glucokinase: ppgK (ACT6NU_09955).
- UDP-glucose <=> UDP-alpha-D-galactose (R00291, EC 5.1.3.2). Catalysed by UDP-glucose 4-epimerase: galE (ACT6NU_04065).

Name of this pathway: Biosynthesis of nucleotide sugars - Robiginitalea rubriflava IMCC43444
KEGG pathway rrv01250
Class: Pathway map
